Path2Models BMID000000142434: Galactose metabolism
Organism: Propionibacterium acnes HL096PA1
12 reactions and 15 genes.
The model assigns no subsystems; reactions are grouped by the KEGG pathway of their KEGG reaction, so a group may be only a fragment of its pathway. Arrows are two-way because the pipeline did not curate directions.

1. alpha-D-Glucose 1-phosphate 1,6-phosphomutase, EC 5.4.2.10, 5.4.2.2, 5.4.2.5, 5.4.2.6, 5.4.2.8
   alpha-D-glucose 6-phosphate(2-) <=> alpha-D-glucose 1-phosphate(2-)  (intracellular)
   Genes: PAGK_1048

2. UTP:alpha-D-glucose-1-phosphate uridylyltransferase, EC 2.7.7.9
   H(+) + diphosphate(3-) + UDP-D-glucose(2-) <=> H(+) + UTP (3-) + alpha-D-glucose 1-phosphate(2-)  (intracellular)
   Genes: PAGK_0506

3. UTP:D-Tagatose 6-phosphate 1-phosphotransferase, EC 2.7.1.11
   2 H(+) + D-tagatose 1,6-bisphosphate + UDP <=> UTP (3-) + D-tagatofuranose 6-phosphate(2-)  (intracellular)
   Genes: PAGK_0090 or PAGK_0148 or PAGK_2171

4. ATP:D-tagatose-6-phosphate 1-phosphotransferase, EC 2.7.1.11, 2.7.1.144, 2.7.1.145, 2.7.1.56
   H(+) + D-tagatose 1,6-bisphosphate + ADP <=> ATP + D-tagatofuranose 6-phosphate(2-)  (intracellular)
   Genes: PAGK_0090 or PAGK_0148 or PAGK_2171

5. CTP:D-Tagatose 6-phosphate 1-phosphotransferase, EC 2.7.1.11
   2 H(+) + D-tagatose 1,6-bisphosphate + CDP <=> CTP(3-) + D-tagatofuranose 6-phosphate(2-)  (intracellular)
   Genes: PAGK_0090 or PAGK_0148 or PAGK_2171

6. ITP:D-Tagatose 6-phosphate 1-phosphotransferase, EC 2.7.1.11
   2 H(+) + D-tagatose 1,6-bisphosphate + IDP <=> ITP(3-) + D-tagatofuranose 6-phosphate(2-)  (intracellular)
   Genes: PAGK_0090 or PAGK_0148 or PAGK_2171

7. ATP:alpha-D-glucose 6-phosphotransferase, EC 2.7.1.1, 2.7.1.2
   H(+) + alpha-D-glucose 6-phosphate(2-) + ADP <=> ATP + alpha-D-glucose  (intracellular)
   Genes: PAGK_1405 or PAGK_2018

8. alpha-D-Glucose 6-phosphate phosphohydrolase, EC 3.1.3.9
   H2O + alpha-D-glucose 6-phosphate(2-) <=> phosphate + alpha-D-glucose  (intracellular)
   Genes: PAGK_1405 or PAGK_2018

9. Protein-N(pai)-phosphohistidine:sugar N(pai)-phosphotransferase, EC 2.7.1.69
   2 H(+) + galactitol 1-phosphate + Protein histidine <=> galactitol + Protein N(pi)-phospho-L-histidine  (intracellular)
   Genes: PAGK_0021 or PAGK_0377 or PAGK_0385 or PAGK_0386

10. sucrose glucohydrolase, EC 3.2.1.10, 3.2.1.20, 3.2.1.26, 3.2.1.48
   sucrose + H2O <=> beta-D-fructofuranose + D-glucopyranose  (intracellular)
   Genes: PAGK_2240

11. UDP-glucose 4-epimerase, EC 5.1.3.2
   UDP-D-glucose(2-) <=> UDP-alpha-D-galactose  (intracellular)
   Genes: PAGK_0065

12. ATP:D-galactose 1-phosphotransferase, EC 2.7.1.6
   H(+) + alpha-D-galactose 1-phosphate(2-) + ADP <=> ATP + D-galactopyranose  (intracellular)
   Genes: PAGK_2091 or PAGK_2196

Genes: PAGK_1048, PAGK_1405, PAGK_2018, PAGK_0506, PAGK_0021, PAGK_0377, PAGK_0385, PAGK_0386, PAGK_0090, PAGK_0148, PAGK_2171, PAGK_2240, PAGK_0065, PAGK_2091, PAGK_2196